Fatty acid activation (cytosolic) in Homo sapiens (part 2 of 4)
Subsystem of ecModel_batch (SysBioChalmers/EnzymeConstrained_humanModels), a genome-scale metabolic model of Homo sapiens. It holds 704 reactions and 6 genes.

183. (reversible) (arm) (arm_HMR_0255_REV)
   (13Z)-octadecenoyl-CoA + AMP + PPi => pmet_HMR_0255_REV  (cytosol)
   Genes: ACSL4 or ACSL3 or SLC27A2 or ACSL1 or ACSL5

184. (reversible) (No1) (HMR_0255_REVNo1)
   0.00023148 prot_O60488 [extracellular] + pmet_HMR_0255_REV [cytosol] => (13Z)-octadecenoic acid [cytosol] + ATP [cytosol] + CoA [cytosol]
   Genes: ACSL4

185. (reversible) (No2) (HMR_0255_REVNo2)
   0.00023148 prot_O95573 [extracellular] + pmet_HMR_0255_REV [cytosol] => (13Z)-octadecenoic acid [cytosol] + ATP [cytosol] + CoA [cytosol]
   Genes: ACSL3

186. (reversible) (No3) (HMR_0255_REVNo3)
   0.00023148 prot_O14975 [extracellular] + pmet_HMR_0255_REV [cytosol] => (13Z)-octadecenoic acid [cytosol] + ATP [cytosol] + CoA [cytosol]
   Genes: SLC27A2

187. (reversible) (No4) (HMR_0255_REVNo4)
   0.00023148 prot_P33121 [extracellular] + pmet_HMR_0255_REV [cytosol] => (13Z)-octadecenoic acid [cytosol] + ATP [cytosol] + CoA [cytosol]
   Genes: ACSL1

188. (reversible) (No5) (HMR_0255_REVNo5)
   0.00023148 prot_Q9ULC5 [extracellular] + pmet_HMR_0255_REV [cytosol] => (13Z)-octadecenoic acid [cytosol] + ATP [cytosol] + CoA [cytosol]
   Genes: ACSL5

189. (reversible) (No2) (HMR_0271_REVNo2)
   0.0095785 prot_O95573 [extracellular] + pmet_HMR_0271_REV [cytosol] => (13Z)-octadecenoyl-CoA [cytosol] + AMP [cytosol] + PPi [cytosol]
   Genes: ACSL3

190. (reversible) (No3) (HMR_0271_REVNo3)
   0.0095785 prot_O14975 [extracellular] + pmet_HMR_0271_REV [cytosol] => (13Z)-octadecenoyl-CoA [cytosol] + AMP [cytosol] + PPi [cytosol]
   Genes: SLC27A2

191. (reversible) (No4) (HMR_0271_REVNo4)
   0.0095785 prot_P33121 [extracellular] + pmet_HMR_0271_REV [cytosol] => (13Z)-octadecenoyl-CoA [cytosol] + AMP [cytosol] + PPi [cytosol]
   Genes: ACSL1

192. (reversible) (No5) (HMR_0271_REVNo5)
   0.0095785 prot_Q9ULC5 [extracellular] + pmet_HMR_0271_REV [cytosol] => (13Z)-octadecenoyl-CoA [cytosol] + AMP [cytosol] + PPi [cytosol]
   Genes: ACSL5

193. (No2) (HMR_0271No2)
   0.00023148 prot_O95573 [extracellular] + pmet_HMR_0271 [cytosol] => (7Z)-octadecenoic acid [cytosol] + ATP [cytosol] + CoA [cytosol]
   Genes: ACSL3

194. (No3) (HMR_0271No3)
   0.00023148 prot_O14975 [extracellular] + pmet_HMR_0271 [cytosol] => (7Z)-octadecenoic acid [cytosol] + ATP [cytosol] + CoA [cytosol]
   Genes: SLC27A2

195. (No4) (HMR_0271No4)
   0.00023148 prot_P33121 [extracellular] + pmet_HMR_0271 [cytosol] => (7Z)-octadecenoic acid [cytosol] + ATP [cytosol] + CoA [cytosol]
   Genes: ACSL1

196. (No5) (HMR_0271No5)
   0.00023148 prot_Q9ULC5 [extracellular] + pmet_HMR_0271 [cytosol] => (7Z)-octadecenoic acid [cytosol] + ATP [cytosol] + CoA [cytosol]
   Genes: ACSL5

197. (No2) (HMR_0255No2)
   0.0095785 prot_O95573 [extracellular] + pmet_HMR_0255 [cytosol] => (13Z)-octadecenoyl-CoA [cytosol] + AMP [cytosol] + PPi [cytosol]
   Genes: ACSL3

198. (No3) (HMR_0255No3)
   0.0095785 prot_O14975 [extracellular] + pmet_HMR_0255 [cytosol] => (13Z)-octadecenoyl-CoA [cytosol] + AMP [cytosol] + PPi [cytosol]
   Genes: SLC27A2

199. (No4) (HMR_0255No4)
   0.0095785 prot_P33121 [extracellular] + pmet_HMR_0255 [cytosol] => (13Z)-octadecenoyl-CoA [cytosol] + AMP [cytosol] + PPi [cytosol]
   Genes: ACSL1

200. (No5) (HMR_0255No5)
   0.0095785 prot_Q9ULC5 [extracellular] + pmet_HMR_0255 [cytosol] => (13Z)-octadecenoyl-CoA [cytosol] + AMP [cytosol] + PPi [cytosol]
   Genes: ACSL5

201. (arm) (arm_HMR_0259)
   AMP + cis-vaccenoyl-CoA + PPi => pmet_HMR_0259  (cytosol)
   Genes: ACSL4 or ACSL3 or SLC27A2 or ACSL1 or ACSL5

202. (No1) (HMR_0259No1)
   0.00023148 prot_O60488 [extracellular] + pmet_HMR_0259 [cytosol] => ATP [cytosol] + cis-vaccenic acid [cytosol] + CoA [cytosol]
   Genes: ACSL4

203. (reversible) (arm) (arm_HMR_0259_REV)
   ATP + cis-vaccenic acid + CoA => pmet_HMR_0259_REV  (cytosol)
   Genes: ACSL4 or ACSL3 or SLC27A2 or ACSL1 or ACSL5

204. (reversible) (No1) (HMR_0259_REVNo1)
   0.0095785 prot_O60488 [extracellular] + pmet_HMR_0259_REV [cytosol] => AMP [cytosol] + cis-vaccenoyl-CoA [cytosol] + PPi [cytosol]
   Genes: ACSL4

205. (reversible) (No2) (HMR_0259_REVNo2)
   0.0095785 prot_O95573 [extracellular] + pmet_HMR_0259_REV [cytosol] => AMP [cytosol] + cis-vaccenoyl-CoA [cytosol] + PPi [cytosol]
   Genes: ACSL3

206. (reversible) (No3) (HMR_0259_REVNo3)
   0.0095785 prot_O14975 [extracellular] + pmet_HMR_0259_REV [cytosol] => AMP [cytosol] + cis-vaccenoyl-CoA [cytosol] + PPi [cytosol]
   Genes: SLC27A2

207. (reversible) (No4) (HMR_0259_REVNo4)
   0.0095785 prot_P33121 [extracellular] + pmet_HMR_0259_REV [cytosol] => AMP [cytosol] + cis-vaccenoyl-CoA [cytosol] + PPi [cytosol]
   Genes: ACSL1

208. (reversible) (No5) (HMR_0259_REVNo5)
   0.0095785 prot_Q9ULC5 [extracellular] + pmet_HMR_0259_REV [cytosol] => AMP [cytosol] + cis-vaccenoyl-CoA [cytosol] + PPi [cytosol]
   Genes: ACSL5

209. (No2) (HMR_0259No2)
   0.00023148 prot_O95573 [extracellular] + pmet_HMR_0259 [cytosol] => ATP [cytosol] + cis-vaccenic acid [cytosol] + CoA [cytosol]
   Genes: ACSL3

210. (No3) (HMR_0259No3)
   0.00023148 prot_O14975 [extracellular] + pmet_HMR_0259 [cytosol] => ATP [cytosol] + cis-vaccenic acid [cytosol] + CoA [cytosol]
   Genes: SLC27A2

211. (No4) (HMR_0259No4)
   0.00023148 prot_P33121 [extracellular] + pmet_HMR_0259 [cytosol] => ATP [cytosol] + cis-vaccenic acid [cytosol] + CoA [cytosol]
   Genes: ACSL1

212. (No5) (HMR_0259No5)
   0.00023148 prot_Q9ULC5 [extracellular] + pmet_HMR_0259 [cytosol] => ATP [cytosol] + cis-vaccenic acid [cytosol] + CoA [cytosol]
   Genes: ACSL5

213. (arm) (arm_HMR_0267)
   (9E)-octadecenoyl-CoA + AMP + PPi => pmet_HMR_0267  (cytosol)
   Genes: ACSL4 or ACSL3 or SLC27A2 or ACSL1 or ACSL5

214. (No1) (HMR_0267No1)
   0.00023148 prot_O60488 [extracellular] + pmet_HMR_0267 [cytosol] => ATP [cytosol] + CoA [cytosol] + elaidate [cytosol]
   Genes: ACSL4

215. (reversible) (arm) (arm_HMR_0267_REV)
   ATP + CoA + elaidate => pmet_HMR_0267_REV  (cytosol)
   Genes: ACSL4 or ACSL3 or SLC27A2 or ACSL1 or ACSL5

216. (reversible) (No1) (HMR_0267_REVNo1)
   0.0095785 prot_O60488 [extracellular] + pmet_HMR_0267_REV [cytosol] => (9E)-octadecenoyl-CoA [cytosol] + AMP [cytosol] + PPi [cytosol]
   Genes: ACSL4

217. (reversible) (No2) (HMR_0267_REVNo2)
   0.0095785 prot_O95573 [extracellular] + pmet_HMR_0267_REV [cytosol] => (9E)-octadecenoyl-CoA [cytosol] + AMP [cytosol] + PPi [cytosol]
   Genes: ACSL3

218. (reversible) (No3) (HMR_0267_REVNo3)
   0.0095785 prot_O14975 [extracellular] + pmet_HMR_0267_REV [cytosol] => (9E)-octadecenoyl-CoA [cytosol] + AMP [cytosol] + PPi [cytosol]
   Genes: SLC27A2

219. (reversible) (No4) (HMR_0267_REVNo4)
   0.0095785 prot_P33121 [extracellular] + pmet_HMR_0267_REV [cytosol] => (9E)-octadecenoyl-CoA [cytosol] + AMP [cytosol] + PPi [cytosol]
   Genes: ACSL1

220. (reversible) (No5) (HMR_0267_REVNo5)
   0.0095785 prot_Q9ULC5 [extracellular] + pmet_HMR_0267_REV [cytosol] => (9E)-octadecenoyl-CoA [cytosol] + AMP [cytosol] + PPi [cytosol]
   Genes: ACSL5

221. (No2) (HMR_0267No2)
   0.00023148 prot_O95573 [extracellular] + pmet_HMR_0267 [cytosol] => ATP [cytosol] + CoA [cytosol] + elaidate [cytosol]
   Genes: ACSL3

222. (No3) (HMR_0267No3)
   0.00023148 prot_O14975 [extracellular] + pmet_HMR_0267 [cytosol] => ATP [cytosol] + CoA [cytosol] + elaidate [cytosol]
   Genes: SLC27A2

223. (No4) (HMR_0267No4)
   0.00023148 prot_P33121 [extracellular] + pmet_HMR_0267 [cytosol] => ATP [cytosol] + CoA [cytosol] + elaidate [cytosol]
   Genes: ACSL1

224. (No5) (HMR_0267No5)
   0.00023148 prot_Q9ULC5 [extracellular] + pmet_HMR_0267 [cytosol] => ATP [cytosol] + CoA [cytosol] + elaidate [cytosol]
   Genes: ACSL5

225. (arm) (arm_HMR_0275)
   (6Z,9Z)-octadecadienoic acid + ATP + CoA => pmet_HMR_0275  (cytosol)
   Genes: ACSL4 or ACSL3 or SLC27A2 or ACSL1 or ACSL5

226. (No1) (HMR_0275No1)
   0.0095785 prot_O60488 [extracellular] + pmet_HMR_0275 [cytosol] => (6Z,9Z)-octadecadienoyl-CoA [cytosol] + AMP [cytosol] + PPi [cytosol]
   Genes: ACSL4

227. (reversible) (arm) (arm_HMR_0275_REV)
   (6Z,9Z)-octadecadienoyl-CoA + AMP + PPi => pmet_HMR_0275_REV  (cytosol)
   Genes: ACSL4 or ACSL3 or SLC27A2 or ACSL1 or ACSL5

228. (reversible) (No1) (HMR_0275_REVNo1)
   0.00023148 prot_O60488 [extracellular] + pmet_HMR_0275_REV [cytosol] => (6Z,9Z)-octadecadienoic acid [cytosol] + ATP [cytosol] + CoA [cytosol]
   Genes: ACSL4

229. (reversible) (No2) (HMR_0275_REVNo2)
   0.00023148 prot_O95573 [extracellular] + pmet_HMR_0275_REV [cytosol] => (6Z,9Z)-octadecadienoic acid [cytosol] + ATP [cytosol] + CoA [cytosol]
   Genes: ACSL3

230. (reversible) (No3) (HMR_0275_REVNo3)
   0.00023148 prot_O14975 [extracellular] + pmet_HMR_0275_REV [cytosol] => (6Z,9Z)-octadecadienoic acid [cytosol] + ATP [cytosol] + CoA [cytosol]
   Genes: SLC27A2

231. (reversible) (No4) (HMR_0275_REVNo4)
   0.00023148 prot_P33121 [extracellular] + pmet_HMR_0275_REV [cytosol] => (6Z,9Z)-octadecadienoic acid [cytosol] + ATP [cytosol] + CoA [cytosol]
   Genes: ACSL1

232. (reversible) (No5) (HMR_0275_REVNo5)
   0.00023148 prot_Q9ULC5 [extracellular] + pmet_HMR_0275_REV [cytosol] => (6Z,9Z)-octadecadienoic acid [cytosol] + ATP [cytosol] + CoA [cytosol]
   Genes: ACSL5

233. (No2) (HMR_0275No2)
   0.0095785 prot_O95573 [extracellular] + pmet_HMR_0275 [cytosol] => (6Z,9Z)-octadecadienoyl-CoA [cytosol] + AMP [cytosol] + PPi [cytosol]
   Genes: ACSL3

234. (No3) (HMR_0275No3)
   0.0095785 prot_O14975 [extracellular] + pmet_HMR_0275 [cytosol] => (6Z,9Z)-octadecadienoyl-CoA [cytosol] + AMP [cytosol] + PPi [cytosol]
   Genes: SLC27A2

235. (No4) (HMR_0275No4)
   0.0095785 prot_P33121 [extracellular] + pmet_HMR_0275 [cytosol] => (6Z,9Z)-octadecadienoyl-CoA [cytosol] + AMP [cytosol] + PPi [cytosol]
   Genes: ACSL1

236. (No5) (HMR_0275No5)
   0.0095785 prot_Q9ULC5 [extracellular] + pmet_HMR_0275 [cytosol] => (6Z,9Z)-octadecadienoyl-CoA [cytosol] + AMP [cytosol] + PPi [cytosol]
   Genes: ACSL5

237. (arm) (arm_HMR_0279)
   AMP + nonadecanoyl-CoA + PPi => pmet_HMR_0279  (cytosol)
   Genes: ACSL4 or ACSL3 or SLC27A2 or ACSL1 or ACSL5

238. (No1) (HMR_0279No1)
   0.00023148 prot_O60488 [extracellular] + pmet_HMR_0279 [cytosol] => ATP [cytosol] + CoA [cytosol] + nonadecylic acid [cytosol]
   Genes: ACSL4

239. (reversible) (arm) (arm_HMR_0279_REV)
   ATP + CoA + nonadecylic acid => pmet_HMR_0279_REV  (cytosol)
   Genes: ACSL4 or ACSL3 or SLC27A2 or ACSL1 or ACSL5

240. (reversible) (No1) (HMR_0279_REVNo1)
   0.0095785 prot_O60488 [extracellular] + pmet_HMR_0279_REV [cytosol] => AMP [cytosol] + nonadecanoyl-CoA [cytosol] + PPi [cytosol]
   Genes: ACSL4

241. (reversible) (No2) (HMR_0279_REVNo2)
   0.0095785 prot_O95573 [extracellular] + pmet_HMR_0279_REV [cytosol] => AMP [cytosol] + nonadecanoyl-CoA [cytosol] + PPi [cytosol]
   Genes: ACSL3

242. (reversible) (No3) (HMR_0279_REVNo3)
   0.0095785 prot_O14975 [extracellular] + pmet_HMR_0279_REV [cytosol] => AMP [cytosol] + nonadecanoyl-CoA [cytosol] + PPi [cytosol]
   Genes: SLC27A2

243. (reversible) (No4) (HMR_0279_REVNo4)
   0.0095785 prot_P33121 [extracellular] + pmet_HMR_0279_REV [cytosol] => AMP [cytosol] + nonadecanoyl-CoA [cytosol] + PPi [cytosol]
   Genes: ACSL1

244. (reversible) (No5) (HMR_0279_REVNo5)
   0.0095785 prot_Q9ULC5 [extracellular] + pmet_HMR_0279_REV [cytosol] => AMP [cytosol] + nonadecanoyl-CoA [cytosol] + PPi [cytosol]
   Genes: ACSL5

245. (No2) (HMR_0279No2)
   0.00023148 prot_O95573 [extracellular] + pmet_HMR_0279 [cytosol] => ATP [cytosol] + CoA [cytosol] + nonadecylic acid [cytosol]
   Genes: ACSL3

246. (No3) (HMR_0279No3)
   0.00023148 prot_O14975 [extracellular] + pmet_HMR_0279 [cytosol] => ATP [cytosol] + CoA [cytosol] + nonadecylic acid [cytosol]
   Genes: SLC27A2

247. (No4) (HMR_0279No4)
   0.00023148 prot_P33121 [extracellular] + pmet_HMR_0279 [cytosol] => ATP [cytosol] + CoA [cytosol] + nonadecylic acid [cytosol]
   Genes: ACSL1

248. (No5) (HMR_0279No5)
   0.00023148 prot_Q9ULC5 [extracellular] + pmet_HMR_0279 [cytosol] => ATP [cytosol] + CoA [cytosol] + nonadecylic acid [cytosol]
   Genes: ACSL5

249. (arm) (arm_HMR_0283)
   AMP + eicosanoyl-CoA + PPi => pmet_HMR_0283  (cytosol)
   Genes: ACSL4 or ACSL3 or SLC27A2 or ACSL1 or ACSL5

250. (No1) (HMR_0283No1)
   0.00023148 prot_O60488 [extracellular] + pmet_HMR_0283 [cytosol] => ATP [cytosol] + CoA [cytosol] + eicosanoate [cytosol]
   Genes: ACSL4

251. (reversible) (arm) (arm_HMR_0283_REV)
   ATP + CoA + eicosanoate => pmet_HMR_0283_REV  (cytosol)
   Genes: ACSL4 or ACSL3 or SLC27A2 or ACSL1 or ACSL5

252. (reversible) (No1) (HMR_0283_REVNo1)
   0.0095785 prot_O60488 [extracellular] + pmet_HMR_0283_REV [cytosol] => AMP [cytosol] + eicosanoyl-CoA [cytosol] + PPi [cytosol]
   Genes: ACSL4

253. (reversible) (No2) (HMR_0283_REVNo2)
   0.0095785 prot_O95573 [extracellular] + pmet_HMR_0283_REV [cytosol] => AMP [cytosol] + eicosanoyl-CoA [cytosol] + PPi [cytosol]
   Genes: ACSL3

254. (reversible) (No3) (HMR_0283_REVNo3)
   0.0095785 prot_O14975 [extracellular] + pmet_HMR_0283_REV [cytosol] => AMP [cytosol] + eicosanoyl-CoA [cytosol] + PPi [cytosol]
   Genes: SLC27A2

255. (reversible) (No4) (HMR_0283_REVNo4)
   0.0095785 prot_P33121 [extracellular] + pmet_HMR_0283_REV [cytosol] => AMP [cytosol] + eicosanoyl-CoA [cytosol] + PPi [cytosol]
   Genes: ACSL1

256. (reversible) (No5) (HMR_0283_REVNo5)
   0.0095785 prot_Q9ULC5 [extracellular] + pmet_HMR_0283_REV [cytosol] => AMP [cytosol] + eicosanoyl-CoA [cytosol] + PPi [cytosol]
   Genes: ACSL5

257. (No2) (HMR_0283No2)
   0.00023148 prot_O95573 [extracellular] + pmet_HMR_0283 [cytosol] => ATP [cytosol] + CoA [cytosol] + eicosanoate [cytosol]
   Genes: ACSL3

258. (No3) (HMR_0283No3)
   0.00023148 prot_O14975 [extracellular] + pmet_HMR_0283 [cytosol] => ATP [cytosol] + CoA [cytosol] + eicosanoate [cytosol]
   Genes: SLC27A2

259. (No4) (HMR_0283No4)
   0.00023148 prot_P33121 [extracellular] + pmet_HMR_0283 [cytosol] => ATP [cytosol] + CoA [cytosol] + eicosanoate [cytosol]
   Genes: ACSL1

260. (No5) (HMR_0283No5)
   0.00023148 prot_Q9ULC5 [extracellular] + pmet_HMR_0283 [cytosol] => ATP [cytosol] + CoA [cytosol] + eicosanoate [cytosol]
   Genes: ACSL5

261. (arm) (arm_HMR_0289)
   (13Z)-eicosenoic acid + ATP + CoA => pmet_HMR_0289  (cytosol)
   Genes: ACSL4 or ACSL3 or SLC27A2 or ACSL1 or ACSL5

262. (No1) (HMR_0289No1)
   0.0095785 prot_O60488 [extracellular] + pmet_HMR_0289 [cytosol] => (13Z)-eicosenoyl-CoA [cytosol] + AMP [cytosol] + PPi [cytosol]
   Genes: ACSL4

263. (reversible) (arm) (arm_HMR_0289_REV)
   (13Z)-eicosenoyl-CoA + AMP + PPi => pmet_HMR_0289_REV  (cytosol)
   Genes: ACSL4 or ACSL3 or SLC27A2 or ACSL1 or ACSL5

264. (reversible) (No1) (HMR_0289_REVNo1)
   0.00023148 prot_O60488 [extracellular] + pmet_HMR_0289_REV [cytosol] => (13Z)-eicosenoic acid [cytosol] + ATP [cytosol] + CoA [cytosol]
   Genes: ACSL4

265. (reversible) (No2) (HMR_0289_REVNo2)
   0.00023148 prot_O95573 [extracellular] + pmet_HMR_0289_REV [cytosol] => (13Z)-eicosenoic acid [cytosol] + ATP [cytosol] + CoA [cytosol]
   Genes: ACSL3

266. (reversible) (No3) (HMR_0289_REVNo3)
   0.00023148 prot_O14975 [extracellular] + pmet_HMR_0289_REV [cytosol] => (13Z)-eicosenoic acid [cytosol] + ATP [cytosol] + CoA [cytosol]
   Genes: SLC27A2

267. (reversible) (No4) (HMR_0289_REVNo4)
   0.00023148 prot_P33121 [extracellular] + pmet_HMR_0289_REV [cytosol] => (13Z)-eicosenoic acid [cytosol] + ATP [cytosol] + CoA [cytosol]
   Genes: ACSL1

268. (reversible) (No5) (HMR_0289_REVNo5)
   0.00023148 prot_Q9ULC5 [extracellular] + pmet_HMR_0289_REV [cytosol] => (13Z)-eicosenoic acid [cytosol] + ATP [cytosol] + CoA [cytosol]
   Genes: ACSL5

269. (No2) (HMR_0289No2)
   0.0095785 prot_O95573 [extracellular] + pmet_HMR_0289 [cytosol] => (13Z)-eicosenoyl-CoA [cytosol] + AMP [cytosol] + PPi [cytosol]
   Genes: ACSL3

270. (No3) (HMR_0289No3)
   0.0095785 prot_O14975 [extracellular] + pmet_HMR_0289 [cytosol] => (13Z)-eicosenoyl-CoA [cytosol] + AMP [cytosol] + PPi [cytosol]
   Genes: SLC27A2

271. (No4) (HMR_0289No4)
   0.0095785 prot_P33121 [extracellular] + pmet_HMR_0289 [cytosol] => (13Z)-eicosenoyl-CoA [cytosol] + AMP [cytosol] + PPi [cytosol]
   Genes: ACSL1

272. (No5) (HMR_0289No5)
   0.0095785 prot_Q9ULC5 [extracellular] + pmet_HMR_0289 [cytosol] => (13Z)-eicosenoyl-CoA [cytosol] + AMP [cytosol] + PPi [cytosol]
   Genes: ACSL5

273. (arm) (arm_HMR_0293)
   (11Z)-eicosenoyl-CoA + AMP + PPi => pmet_HMR_0293  (cytosol)
   Genes: ACSL4 or ACSL3 or SLC27A2 or ACSL1 or ACSL5

274. (No1) (HMR_0293No1)
   0.00023148 prot_O60488 [extracellular] + pmet_HMR_0293 [cytosol] => ATP [cytosol] + cis-gondoic acid [cytosol] + CoA [cytosol]
   Genes: ACSL4

275. (reversible) (arm) (arm_HMR_0293_REV)
   ATP + cis-gondoic acid + CoA => pmet_HMR_0293_REV  (cytosol)
   Genes: ACSL4 or ACSL3 or SLC27A2 or ACSL1 or ACSL5

276. (reversible) (No1) (HMR_0293_REVNo1)
   0.0095785 prot_O60488 [extracellular] + pmet_HMR_0293_REV [cytosol] => (11Z)-eicosenoyl-CoA [cytosol] + AMP [cytosol] + PPi [cytosol]
   Genes: ACSL4

277. (reversible) (No2) (HMR_0293_REVNo2)
   0.0095785 prot_O95573 [extracellular] + pmet_HMR_0293_REV [cytosol] => (11Z)-eicosenoyl-CoA [cytosol] + AMP [cytosol] + PPi [cytosol]
   Genes: ACSL3

278. (reversible) (No3) (HMR_0293_REVNo3)
   0.0095785 prot_O14975 [extracellular] + pmet_HMR_0293_REV [cytosol] => (11Z)-eicosenoyl-CoA [cytosol] + AMP [cytosol] + PPi [cytosol]
   Genes: SLC27A2

279. (reversible) (No4) (HMR_0293_REVNo4)
   0.0095785 prot_P33121 [extracellular] + pmet_HMR_0293_REV [cytosol] => (11Z)-eicosenoyl-CoA [cytosol] + AMP [cytosol] + PPi [cytosol]
   Genes: ACSL1

280. (reversible) (No5) (HMR_0293_REVNo5)
   0.0095785 prot_Q9ULC5 [extracellular] + pmet_HMR_0293_REV [cytosol] => (11Z)-eicosenoyl-CoA [cytosol] + AMP [cytosol] + PPi [cytosol]
   Genes: ACSL5

281. (No2) (HMR_0293No2)
   0.00023148 prot_O95573 [extracellular] + pmet_HMR_0293 [cytosol] => ATP [cytosol] + cis-gondoic acid [cytosol] + CoA [cytosol]
   Genes: ACSL3

282. (No3) (HMR_0293No3)
   0.00023148 prot_O14975 [extracellular] + pmet_HMR_0293 [cytosol] => ATP [cytosol] + cis-gondoic acid [cytosol] + CoA [cytosol]
   Genes: SLC27A2

283. (No4) (HMR_0293No4)
   0.00023148 prot_P33121 [extracellular] + pmet_HMR_0293 [cytosol] => ATP [cytosol] + cis-gondoic acid [cytosol] + CoA [cytosol]
   Genes: ACSL1

284. (No5) (HMR_0293No5)
   0.00023148 prot_Q9ULC5 [extracellular] + pmet_HMR_0293 [cytosol] => ATP [cytosol] + cis-gondoic acid [cytosol] + CoA [cytosol]
   Genes: ACSL5

285. (arm) (arm_HMR_0297)
   9-eicosenoic acid + ATP + CoA => pmet_HMR_0297  (cytosol)
   Genes: ACSL4 or ACSL3 or SLC27A2 or ACSL1 or ACSL5

286. (No1) (HMR_0297No1)
   0.0095785 prot_O60488 [extracellular] + pmet_HMR_0297 [cytosol] => 9-eicosenoyl-CoA [cytosol] + AMP [cytosol] + PPi [cytosol]
   Genes: ACSL4

287. (reversible) (arm) (arm_HMR_0297_REV)
   9-eicosenoyl-CoA + AMP + PPi => pmet_HMR_0297_REV  (cytosol)
   Genes: ACSL4 or ACSL3 or SLC27A2 or ACSL1 or ACSL5

288. (reversible) (No1) (HMR_0297_REVNo1)
   0.00023148 prot_O60488 [extracellular] + pmet_HMR_0297_REV [cytosol] => 9-eicosenoic acid [cytosol] + ATP [cytosol] + CoA [cytosol]
   Genes: ACSL4

289. (reversible) (No2) (HMR_0297_REVNo2)
   0.00023148 prot_O95573 [extracellular] + pmet_HMR_0297_REV [cytosol] => 9-eicosenoic acid [cytosol] + ATP [cytosol] + CoA [cytosol]
   Genes: ACSL3

290. (reversible) (No3) (HMR_0297_REVNo3)
   0.00023148 prot_O14975 [extracellular] + pmet_HMR_0297_REV [cytosol] => 9-eicosenoic acid [cytosol] + ATP [cytosol] + CoA [cytosol]
   Genes: SLC27A2

291. (reversible) (No4) (HMR_0297_REVNo4)
   0.00023148 prot_P33121 [extracellular] + pmet_HMR_0297_REV [cytosol] => 9-eicosenoic acid [cytosol] + ATP [cytosol] + CoA [cytosol]
   Genes: ACSL1

292. (reversible) (No5) (HMR_0297_REVNo5)
   0.00023148 prot_Q9ULC5 [extracellular] + pmet_HMR_0297_REV [cytosol] => 9-eicosenoic acid [cytosol] + ATP [cytosol] + CoA [cytosol]
   Genes: ACSL5

293. (No2) (HMR_0297No2)
   0.0095785 prot_O95573 [extracellular] + pmet_HMR_0297 [cytosol] => 9-eicosenoyl-CoA [cytosol] + AMP [cytosol] + PPi [cytosol]
   Genes: ACSL3

294. (No3) (HMR_0297No3)
   0.0095785 prot_O14975 [extracellular] + pmet_HMR_0297 [cytosol] => 9-eicosenoyl-CoA [cytosol] + AMP [cytosol] + PPi [cytosol]
   Genes: SLC27A2

295. (No4) (HMR_0297No4)
   0.0095785 prot_P33121 [extracellular] + pmet_HMR_0297 [cytosol] => 9-eicosenoyl-CoA [cytosol] + AMP [cytosol] + PPi [cytosol]
   Genes: ACSL1

296. (No5) (HMR_0297No5)
   0.0095785 prot_Q9ULC5 [extracellular] + pmet_HMR_0297 [cytosol] => 9-eicosenoyl-CoA [cytosol] + AMP [cytosol] + PPi [cytosol]
   Genes: ACSL5

297. (arm) (arm_HMR_0301)
   (8Z,11Z)-eicosadienoyl-CoA + AMP + PPi => pmet_HMR_0301  (cytosol)
   Genes: ACSL4 or ACSL3 or SLC27A2 or ACSL1 or ACSL5

298. (No1) (HMR_0301No1)
   0.00023148 prot_O60488 [extracellular] + pmet_HMR_0301 [cytosol] => 8,11-eicosadienoic acid [cytosol] + ATP [cytosol] + CoA [cytosol]
   Genes: ACSL4

299. (reversible) (arm) (arm_HMR_0301_REV)
   8,11-eicosadienoic acid + ATP + CoA => pmet_HMR_0301_REV  (cytosol)
   Genes: ACSL4 or ACSL3 or SLC27A2 or ACSL1 or ACSL5

300. (reversible) (No1) (HMR_0301_REVNo1)
   0.0095785 prot_O60488 [extracellular] + pmet_HMR_0301_REV [cytosol] => (8Z,11Z)-eicosadienoyl-CoA [cytosol] + AMP [cytosol] + PPi [cytosol]
   Genes: ACSL4

301. (reversible) (No2) (HMR_0301_REVNo2)
   0.0095785 prot_O95573 [extracellular] + pmet_HMR_0301_REV [cytosol] => (8Z,11Z)-eicosadienoyl-CoA [cytosol] + AMP [cytosol] + PPi [cytosol]
   Genes: ACSL3

302. (reversible) (No3) (HMR_0301_REVNo3)
   0.0095785 prot_O14975 [extracellular] + pmet_HMR_0301_REV [cytosol] => (8Z,11Z)-eicosadienoyl-CoA [cytosol] + AMP [cytosol] + PPi [cytosol]
   Genes: SLC27A2

303. (reversible) (No4) (HMR_0301_REVNo4)
   0.0095785 prot_P33121 [extracellular] + pmet_HMR_0301_REV [cytosol] => (8Z,11Z)-eicosadienoyl-CoA [cytosol] + AMP [cytosol] + PPi [cytosol]
   Genes: ACSL1

304. (reversible) (No5) (HMR_0301_REVNo5)
   0.0095785 prot_Q9ULC5 [extracellular] + pmet_HMR_0301_REV [cytosol] => (8Z,11Z)-eicosadienoyl-CoA [cytosol] + AMP [cytosol] + PPi [cytosol]
   Genes: ACSL5

305. (No2) (HMR_0301No2)
   0.00023148 prot_O95573 [extracellular] + pmet_HMR_0301 [cytosol] => 8,11-eicosadienoic acid [cytosol] + ATP [cytosol] + CoA [cytosol]
   Genes: ACSL3

306. (No3) (HMR_0301No3)
   0.00023148 prot_O14975 [extracellular] + pmet_HMR_0301 [cytosol] => 8,11-eicosadienoic acid [cytosol] + ATP [cytosol] + CoA [cytosol]
   Genes: SLC27A2

307. (No4) (HMR_0301No4)
   0.00023148 prot_P33121 [extracellular] + pmet_HMR_0301 [cytosol] => 8,11-eicosadienoic acid [cytosol] + ATP [cytosol] + CoA [cytosol]
   Genes: ACSL1

308. (No5) (HMR_0301No5)
   0.00023148 prot_Q9ULC5 [extracellular] + pmet_HMR_0301 [cytosol] => 8,11-eicosadienoic acid [cytosol] + ATP [cytosol] + CoA [cytosol]
   Genes: ACSL5

309. (arm) (arm_HMR_0305)
   (5Z,8Z,11Z)-eicosatrienoyl-CoA + AMP + PPi => pmet_HMR_0305  (cytosol)
   Genes: ACSL4 or ACSL3 or SLC27A2 or ACSL1 or ACSL5

310. (No1) (HMR_0305No1)
   0.00023148 prot_O60488 [extracellular] + pmet_HMR_0305 [cytosol] => ATP [cytosol] + CoA [cytosol] + mead acid [cytosol]
   Genes: ACSL4

311. (reversible) (arm) (arm_HMR_0305_REV)
   ATP + CoA + mead acid => pmet_HMR_0305_REV  (cytosol)
   Genes: ACSL4 or ACSL3 or SLC27A2 or ACSL1 or ACSL5

312. (reversible) (No1) (HMR_0305_REVNo1)
   0.0095785 prot_O60488 [extracellular] + pmet_HMR_0305_REV [cytosol] => (5Z,8Z,11Z)-eicosatrienoyl-CoA [cytosol] + AMP [cytosol] + PPi [cytosol]
   Genes: ACSL4

313. (reversible) (No2) (HMR_0305_REVNo2)
   0.0095785 prot_O95573 [extracellular] + pmet_HMR_0305_REV [cytosol] => (5Z,8Z,11Z)-eicosatrienoyl-CoA [cytosol] + AMP [cytosol] + PPi [cytosol]
   Genes: ACSL3

314. (reversible) (No3) (HMR_0305_REVNo3)
   0.0095785 prot_O14975 [extracellular] + pmet_HMR_0305_REV [cytosol] => (5Z,8Z,11Z)-eicosatrienoyl-CoA [cytosol] + AMP [cytosol] + PPi [cytosol]
   Genes: SLC27A2

315. (reversible) (No4) (HMR_0305_REVNo4)
   0.0095785 prot_P33121 [extracellular] + pmet_HMR_0305_REV [cytosol] => (5Z,8Z,11Z)-eicosatrienoyl-CoA [cytosol] + AMP [cytosol] + PPi [cytosol]
   Genes: ACSL1

316. (reversible) (No5) (HMR_0305_REVNo5)
   0.0095785 prot_Q9ULC5 [extracellular] + pmet_HMR_0305_REV [cytosol] => (5Z,8Z,11Z)-eicosatrienoyl-CoA [cytosol] + AMP [cytosol] + PPi [cytosol]
   Genes: ACSL5

317. (No2) (HMR_0305No2)
   0.00023148 prot_O95573 [extracellular] + pmet_HMR_0305 [cytosol] => ATP [cytosol] + CoA [cytosol] + mead acid [cytosol]
   Genes: ACSL3

318. (No3) (HMR_0305No3)
   0.00023148 prot_O14975 [extracellular] + pmet_HMR_0305 [cytosol] => ATP [cytosol] + CoA [cytosol] + mead acid [cytosol]
   Genes: SLC27A2

319. (No4) (HMR_0305No4)
   0.00023148 prot_P33121 [extracellular] + pmet_HMR_0305 [cytosol] => ATP [cytosol] + CoA [cytosol] + mead acid [cytosol]
   Genes: ACSL1

320. (No5) (HMR_0305No5)
   0.00023148 prot_Q9ULC5 [extracellular] + pmet_HMR_0305 [cytosol] => ATP [cytosol] + CoA [cytosol] + mead acid [cytosol]
   Genes: ACSL5

321. (arm) (arm_HMR_0309)
   AMP + heneicosanoyl-CoA + PPi => pmet_HMR_0309  (cytosol)
   Genes: ACSL4 or ACSL3 or SLC27A2 or ACSL1 or ACSL5

322. (No1) (HMR_0309No1)
   0.00023148 prot_O60488 [extracellular] + pmet_HMR_0309 [cytosol] => ATP [cytosol] + CoA [cytosol] + henicosanoic acid [cytosol]
   Genes: ACSL4

323. (reversible) (arm) (arm_HMR_0309_REV)
   ATP + CoA + henicosanoic acid => pmet_HMR_0309_REV  (cytosol)
   Genes: ACSL4 or ACSL3 or SLC27A2 or ACSL1 or ACSL5

324. (reversible) (No1) (HMR_0309_REVNo1)
   0.0095785 prot_O60488 [extracellular] + pmet_HMR_0309_REV [cytosol] => AMP [cytosol] + heneicosanoyl-CoA [cytosol] + PPi [cytosol]
   Genes: ACSL4

325. (reversible) (No2) (HMR_0309_REVNo2)
   0.0095785 prot_O95573 [extracellular] + pmet_HMR_0309_REV [cytosol] => AMP [cytosol] + heneicosanoyl-CoA [cytosol] + PPi [cytosol]
   Genes: ACSL3

326. (reversible) (No3) (HMR_0309_REVNo3)
   0.0095785 prot_O14975 [extracellular] + pmet_HMR_0309_REV [cytosol] => AMP [cytosol] + heneicosanoyl-CoA [cytosol] + PPi [cytosol]
   Genes: SLC27A2

327. (reversible) (No4) (HMR_0309_REVNo4)
   0.0095785 prot_P33121 [extracellular] + pmet_HMR_0309_REV [cytosol] => AMP [cytosol] + heneicosanoyl-CoA [cytosol] + PPi [cytosol]
   Genes: ACSL1

328. (reversible) (No5) (HMR_0309_REVNo5)
   0.0095785 prot_Q9ULC5 [extracellular] + pmet_HMR_0309_REV [cytosol] => AMP [cytosol] + heneicosanoyl-CoA [cytosol] + PPi [cytosol]
   Genes: ACSL5

329. (No2) (HMR_0309No2)
   0.00023148 prot_O95573 [extracellular] + pmet_HMR_0309 [cytosol] => ATP [cytosol] + CoA [cytosol] + henicosanoic acid [cytosol]
   Genes: ACSL3

330. (No3) (HMR_0309No3)
   0.00023148 prot_O14975 [extracellular] + pmet_HMR_0309 [cytosol] => ATP [cytosol] + CoA [cytosol] + henicosanoic acid [cytosol]
   Genes: SLC27A2

331. (No4) (HMR_0309No4)
   0.00023148 prot_P33121 [extracellular] + pmet_HMR_0309 [cytosol] => ATP [cytosol] + CoA [cytosol] + henicosanoic acid [cytosol]
   Genes: ACSL1

332. (No5) (HMR_0309No5)
   0.00023148 prot_Q9ULC5 [extracellular] + pmet_HMR_0309 [cytosol] => ATP [cytosol] + CoA [cytosol] + henicosanoic acid [cytosol]
   Genes: ACSL5

333. (arm) (arm_HMR_0313)
   AMP + docosanoyl-CoA + PPi => pmet_HMR_0313  (cytosol)
   Genes: ACSL4 or ACSL3 or SLC27A2 or ACSL1 or ACSL5

334. (No1) (HMR_0313No1)
   0.00023148 prot_O60488 [extracellular] + pmet_HMR_0313 [cytosol] => ATP [cytosol] + behenic acid [cytosol] + CoA [cytosol]
   Genes: ACSL4

335. (reversible) (arm) (arm_HMR_0313_REV)
   ATP + behenic acid + CoA => pmet_HMR_0313_REV  (cytosol)
   Genes: ACSL4 or ACSL3 or SLC27A2 or ACSL1 or ACSL5

336. (reversible) (No1) (HMR_0313_REVNo1)
   0.0095785 prot_O60488 [extracellular] + pmet_HMR_0313_REV [cytosol] => AMP [cytosol] + docosanoyl-CoA [cytosol] + PPi [cytosol]
   Genes: ACSL4

337. (reversible) (No2) (HMR_0313_REVNo2)
   0.0095785 prot_O95573 [extracellular] + pmet_HMR_0313_REV [cytosol] => AMP [cytosol] + docosanoyl-CoA [cytosol] + PPi [cytosol]
   Genes: ACSL3

338. (reversible) (No3) (HMR_0313_REVNo3)
   0.0095785 prot_O14975 [extracellular] + pmet_HMR_0313_REV [cytosol] => AMP [cytosol] + docosanoyl-CoA [cytosol] + PPi [cytosol]
   Genes: SLC27A2

339. (reversible) (No4) (HMR_0313_REVNo4)
   0.0095785 prot_P33121 [extracellular] + pmet_HMR_0313_REV [cytosol] => AMP [cytosol] + docosanoyl-CoA [cytosol] + PPi [cytosol]
   Genes: ACSL1

340. (reversible) (No5) (HMR_0313_REVNo5)
   0.0095785 prot_Q9ULC5 [extracellular] + pmet_HMR_0313_REV [cytosol] => AMP [cytosol] + docosanoyl-CoA [cytosol] + PPi [cytosol]
   Genes: ACSL5

341. (No2) (HMR_0313No2)
   0.00023148 prot_O95573 [extracellular] + pmet_HMR_0313 [cytosol] => ATP [cytosol] + behenic acid [cytosol] + CoA [cytosol]
   Genes: ACSL3

342. (No3) (HMR_0313No3)
   0.00023148 prot_O14975 [extracellular] + pmet_HMR_0313 [cytosol] => ATP [cytosol] + behenic acid [cytosol] + CoA [cytosol]
   Genes: SLC27A2

343. (No4) (HMR_0313No4)
   0.00023148 prot_P33121 [extracellular] + pmet_HMR_0313 [cytosol] => ATP [cytosol] + behenic acid [cytosol] + CoA [cytosol]
   Genes: ACSL1

344. (No5) (HMR_0313No5)
   0.00023148 prot_Q9ULC5 [extracellular] + pmet_HMR_0313 [cytosol] => ATP [cytosol] + behenic acid [cytosol] + CoA [cytosol]
   Genes: ACSL5

345. (arm) (arm_HMR_0319)
   (13Z)-docosenoyl-CoA + AMP + PPi => pmet_HMR_0319  (cytosol)
   Genes: ACSL4 or ACSL3 or SLC27A2 or ACSL1 or ACSL5

346. (No1) (HMR_0319No1)
   0.00023148 prot_O60488 [extracellular] + pmet_HMR_0319 [cytosol] => ATP [cytosol] + cis-erucic acid [cytosol] + CoA [cytosol]
   Genes: ACSL4

347. (reversible) (arm) (arm_HMR_0319_REV)
   ATP + cis-erucic acid + CoA => pmet_HMR_0319_REV  (cytosol)
   Genes: ACSL4 or ACSL3 or SLC27A2 or ACSL1 or ACSL5

348. (reversible) (No1) (HMR_0319_REVNo1)
   0.0095785 prot_O60488 [extracellular] + pmet_HMR_0319_REV [cytosol] => (13Z)-docosenoyl-CoA [cytosol] + AMP [cytosol] + PPi [cytosol]
   Genes: ACSL4

349. (reversible) (No2) (HMR_0319_REVNo2)
   0.0095785 prot_O95573 [extracellular] + pmet_HMR_0319_REV [cytosol] => (13Z)-docosenoyl-CoA [cytosol] + AMP [cytosol] + PPi [cytosol]
   Genes: ACSL3

350. (reversible) (No3) (HMR_0319_REVNo3)
   0.0095785 prot_O14975 [extracellular] + pmet_HMR_0319_REV [cytosol] => (13Z)-docosenoyl-CoA [cytosol] + AMP [cytosol] + PPi [cytosol]
   Genes: SLC27A2

351. (reversible) (No4) (HMR_0319_REVNo4)
   0.0095785 prot_P33121 [extracellular] + pmet_HMR_0319_REV [cytosol] => (13Z)-docosenoyl-CoA [cytosol] + AMP [cytosol] + PPi [cytosol]
   Genes: ACSL1

352. (reversible) (No5) (HMR_0319_REVNo5)
   0.0095785 prot_Q9ULC5 [extracellular] + pmet_HMR_0319_REV [cytosol] => (13Z)-docosenoyl-CoA [cytosol] + AMP [cytosol] + PPi [cytosol]
   Genes: ACSL5

353. (No2) (HMR_0319No2)
   0.00023148 prot_O95573 [extracellular] + pmet_HMR_0319 [cytosol] => ATP [cytosol] + cis-erucic acid [cytosol] + CoA [cytosol]
   Genes: ACSL3

354. (No3) (HMR_0319No3)
   0.00023148 prot_O14975 [extracellular] + pmet_HMR_0319 [cytosol] => ATP [cytosol] + cis-erucic acid [cytosol] + CoA [cytosol]
   Genes: SLC27A2

355. (No4) (HMR_0319No4)
   0.00023148 prot_P33121 [extracellular] + pmet_HMR_0319 [cytosol] => ATP [cytosol] + cis-erucic acid [cytosol] + CoA [cytosol]
   Genes: ACSL1

356. (No5) (HMR_0319No5)
   0.00023148 prot_Q9ULC5 [extracellular] + pmet_HMR_0319 [cytosol] => ATP [cytosol] + cis-erucic acid [cytosol] + CoA [cytosol]
   Genes: ACSL5

357. (arm) (arm_HMR_0323)
   (11Z)-docosenoyl-CoA + AMP + PPi => pmet_HMR_0323  (cytosol)
   Genes: ACSL4 or ACSL3 or SLC27A2 or ACSL1 or ACSL5

358. (No1) (HMR_0323No1)
   0.00023148 prot_O60488 [extracellular] + pmet_HMR_0323 [cytosol] => ATP [cytosol] + cis-cetoleic acid [cytosol] + CoA [cytosol]
   Genes: ACSL4

359. (reversible) (arm) (arm_HMR_0323_REV)
   ATP + cis-cetoleic acid + CoA => pmet_HMR_0323_REV  (cytosol)
   Genes: ACSL4 or ACSL3 or SLC27A2 or ACSL1 or ACSL5

360. (reversible) (No1) (HMR_0323_REVNo1)
   0.0095785 prot_O60488 [extracellular] + pmet_HMR_0323_REV [cytosol] => (11Z)-docosenoyl-CoA [cytosol] + AMP [cytosol] + PPi [cytosol]
   Genes: ACSL4